One subsystem of AGORA2 Dolosigranulum pigrum KPL1931 CDC4294 98, a genome-scale metabolic model of Dolosigranulum pigrum KPL1931 CDC4294 98, version 2.01: 9 reactions and 7 genes.

1. D-Fructose 1-Phosphate D-Glyceraldehyde-3-Phosphate-Lyase, EC 4.1.2.13
   D-Fructose 1-phosphate <=> Dihydroxyacetone phosphate + D-Glyceraldehyde  (cytosol)
   Genes: B8A44_RS01125

2. L-fuculose 1-phosphate aldolase, EC 4.1.2.17
   L-Fuculose 1-phosphate <=> Dihydroxyacetone phosphate + (S)-lactaldehyde  (cytosol)
   Genes: B8A44_RS04330

3. L-fucose isomerase, EC 5.3.1.25
   L-fucose <=> L-fuculose  (cytosol)
   Genes: B8A44_RS04325

4. L-fuculokinase, EC 2.7.1.51
   ATP + L-fuculose => ADP + L-Fuculose 1-phosphate + H+  (cytosol)

5. Hexokinase (D-Mannose:ATP), EC 2.7.1.1, 2.7.1.7
   ATP + D-Mannose => ADP + H+ + D-Mannose 6-phosphate  (cytosol)

6. Mannose-6-Phosphate Isomerase, EC 5.3.1.8
   D-Mannose 6-phosphate <=> D-Fructose 6-phosphate  (cytosol)
   Genes: B8A44_RS08505

7. sorbitol-6-phosphate dehydrogenase, EC 1.1.1.140
   NAD+ + D-Sorbitol 6-phosphate <=> D-Fructose 6-phosphate + H+ + NADH  (cytosol)
   Genes: B8A44_RS03375

8. Hexokinase (D-Fructose:ATP), EC 2.7.1.1, 2.7.1.4
   ATP + D-Fructose => ADP + D-Fructose 6-phosphate + H+  (cytosol)
   Genes: B8A44_RS00425

9. rhamnulokinase, EC 2.7.1.5
   ATP + L-Rhamnulose => ADP + H+ + L-Rhamnulose 1-phosphate  (cytosol)
   Genes: B8A44_RS04335

Genes: B8A44_RS01125, B8A44_RS04325, B8A44_RS04330, B8A44_RS00425, B8A44_RS08505, B8A44_RS04335, B8A44_RS03375

Subsystem: Fructose and mannose metabolism